One subsystem of Generated by homology with MetaCyc database (JunGeng/Microbiota-D3), a genome-scale metabolic model of Eggerthella lenta DSM 2243: 3 reactions and 5 genes.

reaction | equation | compartment | EC | gene rule | PMID
cysteine desulfurase;L-cysteine:[protein cysteine] sulfurtransferase | L-cysteine + -Cys- -> L-alanine + C15812 | system | - | WP_009304524.1 or WP_114513659.1 | -
1-deoxy-D-xylulose-5-phosphate synthase;1-deoxy-D-xylulose 5-phosphate synthase;1-deoxyxylulose-5-phosphate synthase | D-glyceraldehyde 3-phosphate + H+ + pyruvate -> CO2 + 1-deoxy-D-xylulose 5-phosphate | system | 2.2.1.7 | LUA64_RS09635 [WP_009304138.1] or dxs [WP_015761245.1] | -
thiazole synthase;1-deoxy-D-xylulose 5-phosphate:thiol sulfurtransferase | 2-iminoacetate + 1-deoxy-D-xylulose 5-phosphate + C-terminal Gly-NH-CH(2)-C(O)SH residue -> 2-[(2R,5Z)-2-carboxy-4-methylthiazol-5(2H)-ylidene]ethyl phosphate + C-terminal Gly-Gly residue + 2 H2O | system | 2.8.1.10 | LUA64_RS08250 [WP_009307165.1] | 14567704

Genes: WP_009304524.1, WP_114513659.1, LUA64_RS09635, dxs, LUA64_RS08250

Subsystem: thiazole biosynthesis II (aerobic bacteria)